Glyoxylate and dicarboxylate metabolism in Rickettsia rickettsii str. 'Sheila Smith'
Subsystem of 392021.5 (emmamglass/PATHGENN), a genome-scale metabolic model of Rickettsia rickettsii str. 'Sheila Smith'. It holds 4 reactions and 6 genes.
The model file names no subsystems; reactions are grouped by the subsystem or pathway that their identifiers have in BiGG, VMH, KEGG or MetaCyc, so a group may be only a fragment of its pathway.
The model names genes by KEGG entries, such as rri:A1G_06780. These are probably homologs, not this organism's own genes.

reaction | equation | compartment | EC | gene rule | PMID
rxn19763_c: Aminomethyltransferase | Glycine + NAD + Tetrahydrofolate ⇌ NADH + CO2 + NH3 + 5-10-Methylenetetrahydrofolate | cytosol | 1.4.4.2, 1.8.1.4, 2.1.2.10 | rri:A1G_06780 or rri:A1G_04340 | -
rxn34231_c: (S)-2-Hydroxy-Acid Oxidase | Glycolate + O2 → H2O2 + Glyoxalate | cytosol | 1.1.3.15 | brn:D1F64_04250 | -
rxn01453_c: (R)-3-Hydroxybutanoyl-CoA:NADP+ oxidoreductase | (R)-3-Hydroxybutanoyl-CoA + NADP ⇌ NADPH + H+ + Acetoacetyl-CoA | cytosol | 1.1.1.36 | rco:RC0054 or rrm:RRM_00345 | -
rxn33328_c: Nad+ Oxidoreductase | NAD + Formate → NADH + CO2 | cytosol | 1.17.1.9, 1.2.1.2 | sul:SYO3AOP1_0029 | -

Genes: rri:A1G_06780, rri:A1G_04340, brn:D1F64_04250, rco:RC0054, rrm:RRM_00345, sul:SYO3AOP1_0029